Organism: Mus musculus
Category: Metabolic
Propagated by homology from PW035916

## Reactions among these elements
1. Dihydroxyacetone phosphate + NADH => Glycerol 3-phosphate + NAD; catalyst: Glycerol-3-phosphate dehydrogenase [NAD(+)], cytoplasmic (Gpd1)
2. Dihomo-γ-Linolenoyl-CoA + Glycerol 3-phosphate => Coenzyme A + LysoPA(20:3(8Z,11Z,14Z)/0:0); catalyst: Glycerol-3-phosphate acyltransferase (Gpam)
3. LysoPA(20:3(8Z,11Z,14Z)/0:0) + cis-Vaccenoyl-CoA => Coenzyme A + PA(20:3(8Z,11Z,14Z)/18:1(11Z)); catalyst: 1-Acyl-sn-glycerol-3-phosphate acyltransferase
4. PA(20:3(8Z,11Z,14Z)/18:1(11Z)) + Water => DG(20:3(8Z,11Z,14Z)/18:1(11Z)/0:0) + Phosphate; catalyst: Phosphatidate phosphatase
5. DG(20:3(8Z,11Z,14Z)/18:1(11Z)/0:0) + Eicosatetraenoyl-CoA => TG(20:3(8Z,11Z,14Z)/18:1(11Z)/20:4(8Z,11Z,14Z,17Z)) + Coenzyme A; catalyst: Diacylglycerol O-acyltransferase

## Proteins
Glycerol-3-phosphate dehydrogenase [NAD(+)], cytoplasmic (Gpd1, P13707); Glycerol-3-phosphate dehydrogenase [NAD(+)], cytoplasmic (Gpd1, Q5DTS5); Glycerol-3-phosphate acyltransferase; 1-acyl-sn-glycerol-3-phosphate acyltransferase

## Genes in the diagram
Gpam, Agpat1, Lpin1, Dgat1

## Metabolites
cis-Vaccenoyl-CoA; Coenzyme A; DG(20:3(8Z,11Z,14Z)/18:1(11Z)/0:0); Dihomo-γ-Linolenoyl-CoA; Dihydroxyacetone phosphate; Eicosatetraenoyl-CoA; Glycerol 3-phosphate; Hydrogen Ion; LysoPA(20:3(8Z,11Z,14Z)/0:0); NAD; NADH; PA(20:3(8Z,11Z,14Z)/18:1(11Z)); Phosphate; TG(20:3(8Z,11Z,14Z)/18:1(11Z)/20:4(8Z,11Z,14Z,17Z)); Water

## Summary
A triglyceride (TG, triacylglycerol, TAG, or triacylglyceride) is an ester derived from glycerol and three fatty acids. Triglycerides are the main constituents of body fat in humans and other animals, as well as vegetable fat. They are also present in the blood to enable the bidirectional transference of adipose fat and blood glucose from the liver, and are a major component of human skin oils. (Wikipedia) De novo biosynthesis of triglycerides is also known as the phosphatidic acid pathway, and it is mainly associated with the liver and adipose tissue. All membrane-localized enzymes are coloured dark green in the image. First, dihydroxyacetone phosphate (or glycerone phosphate) from glycolysis is used by the cytosolic enzyme glycerol-3-phosphate dehydrogenase [NAD(+)] to synthesize sn-glycerol 3-phosphate. Second, the mitochondrial outer membrane enzyme glycerol-3-phosphate acyltransferase esterifies an acyl-group to the sn-1 position of sn-glycerol 3-phosphate to form 1-acyl-sn-glycerol 3-phosphate (lysophosphatidic acid or LPA). The next three steps are localized to the endoplasmic reticulum membrane. The enzyme 1-acyl-sn-glycerol-3-phosphate acyltransferase converts LPA into phosphatidic acid (1,2-diacyl-sn-glycerol 3-phosphate) by esterifying an acyl-group to the sn-2 position of the glycerol backbone. Next, magnesium-dependent phosphatidate phosphatase catalyzes the conversion of phosphatidic acid into diacylglycerol. Last, the enzyme diacylglycerol O-acyltransferase synthesizes triacylglycerol from diacylglycerol and a fatty acyl-CoA.

Pathway: De Novo Triacylglycerol Biosynthesis TG(20:3(8Z,11Z,14Z)/18:1(11Z)/20:4(8Z,11Z,14Z,17Z)) (PW143079)